Glycerolipid metabolism in an organism or community that the file does not name
Subsystem of model_1 (rafaefarrukh/BSc_Thesis), a genome-scale metabolic model of an organism or community that the file does not name. It holds 4 reactions and 9 genes.
The model file names no subsystems; reactions are grouped by the subsystem or pathway that their identifiers have in BiGG, VMH, KEGG or MetaCyc, so a group may be only a fragment of its pathway.

1. Alcohol dehydrogenase  glycerol  NADP (ALCD19y), EC 1.1.1.2, 1.1.1.21, 1.1.1.372, 1.1.1.72
   D-Glyceraldehyde + H+ + NADPH ⇌ Glycerol + NADP+  (cytosol)
   Genes: BHNFPM_00823 or BHNFPM_02375 or BHNFPM_02789

2. Glycerol dehydratase (GLYCDH), EC 4.2.1.30
   Glycerol → 3-Hydroxypropanal + H2O  (cytosol)

3. Dihydroxyacetone kinase (DHAK), EC 2.7.1.29
   ATP + Dihydroxyacetone → ADP + Dihydroxyacetone phosphate + H+  (cytosol)
   Genes: BHNFPM_00921 or BHNFPM_03660

4. D-Glyceraldehyde dehydrogenase (GLYALDDr), EC 1.2.1.3
   D-Glyceraldehyde + H2O + NAD+ → (R)-Glycerate + 2 H+ + NADH  (cytosol)
   Genes: BHNFPM_00526 or BHNFPM_01082 or BHNFPM_01180 or BHNFPM_03431

Genes: BHNFPM_00823, BHNFPM_02375, BHNFPM_02789, BHNFPM_00921, BHNFPM_03660, BHNFPM_00526, BHNFPM_01082, BHNFPM_01180, BHNFPM_03431